Glycine, serine, alanine, and threonine metabolism in Escherichia coli MP021017 2
Subsystem of AGORA2 Escherichia coli MP021017 2, a genome-scale metabolic model of Escherichia coli MP021017 2, version 2.01. It holds 21 reactions and 38 genes.

1. aspartate kinase, irreversible
   L-aspartate + ATP -> 4-Phospho-L-aspartate + ADP  (cytosol)
   Genes: 1116058.3.277.peg or 1116058.3.4679.peg or 1116058.3.4754.peg

2. aspartate-semialdehyde dehydrogenase, EC 1.2.1.11
   L-Aspartate 4-semialdehyde + Nicotinamide adenine dinucleotide phosphate + hydrogenphosphate <-> 4-Phospho-L-aspartate + proton + Nicotinamide adenine dinucleotide phosphate - reduced  (cytosol)
   Genes: 1116058.3.2770_2.peg or 1116058.3.4090_2.peg
   MetaNetX MNXR832

3. choline dehydrogenase, EC 1.1.1.-, 1.1.1.1
   Choline + Nicotinamide adenine dinucleotide -> betaine aldehyde + proton + Nicotinamide adenine dinucleotide - reduced  (cytosol)
   Genes: (ECMP0210172_RS02770 or WP_001408353.1) or (ECMP0210172_RS25135 or WP_001058802.1 or ECMP0210172_RS21405 or ECMP0210172_RS02845 or WP_000855625.1 or ECMP0210172_RS09115 or ECMP0210172_RS07820)
   Rhea 33054; KEGG R08557; MetaNetX MNXR96697

4. betaine-aldehyde dehydrogenase, EC 1.2.1.8
   betaine aldehyde + Water + Nicotinamide adenine dinucleotide -> glycine betaine + 2 proton + Nicotinamide adenine dinucleotide - reduced  (cytosol)
   Genes: ECMP0210172_RS02775
   Rhea 15308; KEGG R02565; MetaNetX MNXR96237

5. betaine-aldehyde dehydrogenase, EC 1.2.1.8
   betaine aldehyde + Water + Nicotinamide adenine dinucleotide phosphate -> glycine betaine + 2 proton + Nicotinamide adenine dinucleotide phosphate - reduced  (cytosol)
   Genes: ECMP0210172_RS02775
   Rhea 30070; KEGG R02566; MetaNetX MNXR96238

6. homoserine dehydrogenase (NADH), EC 1.1.1.3
   L-homoserine + Nicotinamide adenine dinucleotide <-> L-Aspartate 4-semialdehyde + proton + Nicotinamide adenine dinucleotide - reduced  (cytosol)
   Genes: 1116058.3.277_1.peg or 1116058.3.4679_1.peg
   MetaNetX MNXR3044

7. homoserine dehydrogenase (NADPH), EC 1.1.1.3
   L-homoserine + Nicotinamide adenine dinucleotide phosphate <-> L-Aspartate 4-semialdehyde + proton + Nicotinamide adenine dinucleotide phosphate - reduced  (cytosol)
   Genes: 1116058.3.277.peg or 1116058.3.4679.peg
   MetaNetX MNXR3045

8. homoserine kinase, EC 2.7.1.39
   ATP + L-homoserine -> ADP + proton + O-phosphonato-L-homoserine(2-)  (cytosol)
   Genes: 1116058.3.278_6.peg
   Rhea 13988; KEGG R01771; MetaNetX MNXR100737

9. Threonine Synthase, EC 4.2.3.1
   Water + O-phosphonato-L-homoserine(2-) -> hydrogenphosphate + L-threonine  (cytosol)
   Genes: 1116058.3.279.peg
   KEGG R01466; MetaNetX MNXR104846

10. Threonine aldolase
   L-threonine -> Acetaldehyde + Glycine  (cytosol)
   Genes: 1116058.3.1122.peg

11. glycine-cleavage complex, EC 1.4.4.2
   Glycine + proton + Lipoylprotein -> S-Aminomethyldihydrolipoylprotein + Carbon dioxide  (cytosol)
   Genes: ECMP0210172_RS17520
   MetaNetX MNXR55549

12. glycine cleavage complex, EC 2.1.2.10
   S-Aminomethyldihydrolipoylprotein + 5,6,7,8-Tetrahydrofolate -> Dihydrolipolprotein + 5,10-Methylenetetrahydrofolate + Ammonium  (cytosol)
   Genes: (ECMP0210172_RS17525 and ECMP0210172_RS17530) or (ECMP0210172_RS14985 or WP_001028614.1)
   MetaNetX MNXR82977

13. glycine-cleavage complex, EC 1.8.1.4
   Dihydrolipolprotein + Nicotinamide adenine dinucleotide -> proton + Lipoylprotein + Nicotinamide adenine dinucleotide - reduced  (cytosol)
   Genes: ECMP0210172_RS02060 or (ECMP0210172_RS17525 and ECMP0210172_RS17520) or (ECMP0210172_RS17525 and unknown genes
   MetaNetX MNXR2572

14. Glycine Hydroxymethyltransferase, Reversible, EC 2.1.2.1
   L-serine + 5,6,7,8-Tetrahydrofolate <-> Glycine + Water + 5,10-Methylenetetrahydrofolate  (cytosol)
   Genes: 1116058.3.3038.peg
   Rhea 15484; KEGG R00945; MetaNetX MNXR100142

15. glycine C-acetyltransferase, EC 2.3.1.29
   Acetyl-CoA + Glycine <-> L-2-amino-3-oxobutanoic acid + Coenzyme A  (cytosol)
   Genes: 1116058.3.3616_5.peg or 1116058.3.4307_4.peg
   MetaNetX MNXR69171

16. L-threonine dehydrogenase, EC 1.1.1.103
   Nicotinamide adenine dinucleotide + L-threonine -> L-2-amino-3-oxobutanoic acid + proton + Nicotinamide adenine dinucleotide - reduced  (cytosol)
   Genes: 1116058.3.4306.peg
   MetaNetX MNXR69968

17. L-Threonine Deaminase, EC 4.3.1.19
   L-threonine -> 2-Oxobutanoate + Ammonium  (cytosol)
   Genes: 1116058.3.3764_2.peg or 1116058.3.4498_3.peg
   KEGG R00996; MetaNetX MNXR104714

18. O-carbamoyl-L-serine ammonia-lyase (decarboxylating; pyruvate-forming)
   Water + proton + O-Carbamoyl-L-serine <-> Carbon dioxide + 2 Ammonium + Pyruvate  (cytosol)
   Genes: WP_001685540.1 or WP_001410988.1

19. Phosphoserine Transaminase, EC 2.6.1.52
   3-phosphonatooxypyruvate(3-) + L-glutamate -> 2-Oxoglutarate + O-Phospho-L-serine  (cytosol)
   Genes: 1116058.3.1162_2.peg
   Rhea 14332; KEGG R04173; MetaNetX MNXR103225

20. Phosphoserine Phosphatase (L-Serine), EC 3.1.3.3
   Water + O-Phospho-L-serine -> hydrogenphosphate + L-serine  (cytosol)
   Genes: 1116058.3.260_4.peg
   Rhea 21211; KEGG R00582; MetaNetX MNXR103260

21. d_Serine deaminase, EC 4.3.1.18
   D-serine -> Ammonium + Pyruvate  (cytosol)
   Genes: WP_001685268.1 or ECMP0210172_RS14195
   MetaNetX MNXR84189

Genes: 1116058.3.2770_2.peg, 1116058.3.4090_2.peg, 1116058.3.277.peg, 1116058.3.4679.peg, 1116058.3.4754.peg, ECMP0210172_RS02775, ECMP0210172_RS02770, WP_001408353.1, ECMP0210172_RS25135, WP_001058802.1, ECMP0210172_RS21405, ECMP0210172_RS02845, WP_000855625.1, ECMP0210172_RS09115, ECMP0210172_RS07820, ECMP0210172_RS17520, ECMP0210172_RS17525, ECMP0210172_RS17530, ECMP0210172_RS14985, WP_001028614.1, ECMP0210172_RS02060, 1116058.3.3038.peg, 1116058.3.3616_5.peg, 1116058.3.4307_4.peg, 1116058.3.277_1.peg, 1116058.3.4679_1.peg, 1116058.3.278_6.peg, WP_001685540.1, WP_001410988.1, 1116058.3.1162_2.peg, 1116058.3.260_4.peg, WP_001685268.1, ECMP0210172_RS14195, 1116058.3.1122.peg, 1116058.3.4306.peg, 1116058.3.3764_2.peg, 1116058.3.4498_3.peg, 1116058.3.279.peg